Cardiolipin Biosynthesis CL(i-13:0/i-18:0/a-15:0/i-18:0)[rac] (SMP0523306)

Organism: Mus musculus
Category: Metabolite Pathway / Metabolic

Summary
Cardiolipin (CL) is an important component of the inner mitochondrial membrane where it constitutes about 20% of the total lipid composition. It is essential for the optimal function of numerous enzymes that are involved in mitochondrial energy metabolism (Wikipedia). Cardiolipin biosynthesis occurs mainly in the mitochondria, but there also exists an alternative synthesis route for CDP-diacylglycerol that takes place in the endoplasmic reticulum. This second route may supplement this pathway. All membrane-localized enzymes are coloured dark green in the image. First, dihydroxyacetone phosphate (or glycerone phosphate) from glycolysis is used by the cytosolic enzyme glycerol-3-phosphate dehydrogenase [NAD(+)] to synthesize sn-glycerol 3-phosphate. Second, the mitochondrial outer membrane enzyme glycerol-3-phosphate acyltransferase esterifies an acyl-group to the sn-1 position of sn-glycerol 3-phosphate to form 1-acyl-sn-glycerol 3-phosphate (lysophosphatidic acid or LPA). Third, the enzyme 1-acyl-sn-glycerol-3-phosphate acyltransferase converts LPA into phosphatidic acid (PA or 1,2-diacyl-sn-glycerol 3-phosphate) by esterifying an acyl-group to the sn-2 position of the glycerol backbone. PA is then transferred to the inner mitochondrial membrane to continue cardiolipin synthesis. Fourth, magnesium-dependent phosphatidate cytidylyltransferase catalyzes the conversion of PA into CDP-diacylglycerol. Fifth, CDP-diacylglycerol--glycerol-3-phosphate 3-phosphatidyltransferase synthesizes phosphatidylglycerophosphate (PGP). Sixth, phosphatidylglycerophosphatase and protein-tyrosine phosphatase dephosphorylates PGP to form phosphatidylglycerol (PG). Last, cardiolipin synthase catalyzes the synthesis of cardiolipin by transferring a phosphatidyl group from a second CDP-diacylglycerol to PG. It requires a divalent metal cation cofactor.

Reactions among these elements
1. Dihydroxyacetone phosphate + NADH => Glycerol 3-phosphate + NAD; catalyst: Glycerol-3-phosphate dehydrogenase [NAD(+)], cytoplasmic (Gpd1)
2. Isotridecanoyl-CoA + Glycerol 3-phosphate => Coenzyme A + LysoPA(i-13:0/0:0); catalyst: Glycerol-3-phosphate acyltransferase
3. LysoPA(i-13:0/0:0) + Isooctadecanoyl-CoA => PA(i-13:0/i-18:0) + Coenzyme A; catalyst: 1-Acyl-sn-glycerol-3-phosphate acyltransferase epsilon
4. Cytidine triphosphate + PA(i-13:0/i-18:0) => Pyrophosphate + CDP-DG(i-13:0/i-18:0); catalyst: Phosphatidate cytidylyltransferase 2
5. CDP-DG(i-13:0/i-18:0) + Glycerol 3-phosphate => PGP(i-13:0/i-18:0) + Cytidine monophosphate; catalyst: CDP-diacylglycerol--glycerol-3-phosphate 3-phosphatidyltransferase, mitochondrial

Proteins
Glycerol-3-phosphate dehydrogenase [NAD(+)], cytoplasmic (Gpd1, P13707); Glycerol-3-phosphate dehydrogenase [NAD(+)], cytoplasmic (Gpd1, Q5DTS5); 1-Acyl-sn-glycerol-3-phosphate acyltransferase epsilon (Agpat5, Q9D1E8); 1-acyl-sn-glycerol-3-phosphate acyltransferase epsilon (Agpat5, Q8CGN6); Phosphatidate cytidylyltransferase 2 (Cds2, Q99L43); Phosphatidate cytidylyltransferase 2 (Cds2, Q6NSU1); CDP-diacylglycerol--glycerol-3-phosphate 3-phosphatidyltransferase, mitochondrial (Pgs1, Q8BHF7); CDP-diacylglycerol--glycerol-3-phosphate 3-phosphatidyltransferase, mitochondrial (Pgs1, Q8R4R7); Phosphatidylglycerophosphatase and protein-tyrosine phosphatase 1 (Ptpmt1, Q66GT5); Phosphatidylglycerophosphatase and protein-tyrosine phosphatase 1 (Ptpmt1, Q9D622); Glycerol-3-phosphate acyltransferase; Cardiolipin synthase

Genes in the diagram
Gpam, Crls1

Metabolites
CDP-DG(a-15:0/i-18:0); CDP-DG(i-13:0/i-18:0); Coenzyme A; Cytidine monophosphate; Cytidine triphosphate; Dihydroxyacetone phosphate; Glycerol 3-phosphate; Hydrogen Ion; Isooctadecanoyl-CoA; Isotridecanoyl-CoA; LysoPA(i-13:0/0:0); NAD; NADH; PA(i-13:0/i-18:0); PG(16:0/16:0); PGP(i-13:0/i-18:0); Phosphate; Pyrophosphate; Water

References
PMID 3027100, PMID 3755721, PMID 3015943, PMID 1721057, PMID 16682971, PMID 16141072